bin58.mdl (vicru93/Community-scale-metabolic-modelling-in-AD): Butanoate metabolism
Organism: an organism or community that the file does not name
4 reactions and 41 genes.
The model file names no subsystems; reactions are grouped by the subsystem or pathway that their identifiers have in BiGG, VMH, KEGG or MetaCyc, so a group may be only a fragment of its pathway.

1. Butanoyl-CoA:acetate CoA-transferase, EC 2.8.3.8
   Acetate + Butyryl-CoA => Acetyl-CoA + Butyrate  (cytosol)
   Genes: (bin58.fa_assembly.RAST.CDS.1432_mRNA and bin58.fa_assembly.RAST.CDS.1432) or (bin58.fa_assembly.RAST.CDS.1433_mRNA and bin58.fa_assembly.RAST.CDS.1433)
   Rhea 30074; KEGG R01179; MetaNetX MNXR106854

2. rxn02527, EC 1.1.1.-
   NADH + H+ + Butanal => NAD + n-Butanol  (cytosol)
   Genes: bin58.fa_assembly.RAST.CDS.2113 and bin58.fa_assembly.RAST.CDS.2113_mRNA
   Rhea 33202; KEGG R03544; MetaNetX MNXR95728

3. Acetoacetate:CoA ligase (AMP-forming), EC 6.2.1.16
   ATP + CoA + Acetoacetate => PPi + AMP + H+ + Acetoacetyl-CoA  (cytosol)
   Genes: (bin58.fa_assembly.RAST.CDS.1643 and bin58.fa_assembly.RAST.CDS.2105 and bin58.fa_assembly.RAST.CDS.2290 and bin58.fa_assembly.RAST.CDS.1836 and bin58.fa_assembly.RAST.CDS.1232 and bin58.fa_assembly.RAST.CDS.1806_mRNA and bin58.fa_assembly.RAST.CDS.2175 and bin58.fa_assembly.RAST.CDS.2287_mRNA and bin58.fa_assembly.RAST.CDS.2307_mRNA and bin58.fa_assembly.RAST.CDS.2290_mRNA and bin58.fa_assembly.RAST.CDS.2283 and bin58.fa_assembly.RAST.CDS.2096_mRNA and bin58.fa_assembly.RAST.CDS.2307 and bin58.fa_assembly.RAST.CDS.1232_mRNA and bin58.fa_assembly.RAST.CDS.1806 and bin58.fa_assembly.RAST.CDS.2193_mRNA and bin58.fa_assembly.RAST.CDS.1481_mRNA and bin58.fa_assembly.RAST.CDS.766_mRNA and bin58.fa_assembly.RAST.CDS.2287 and bin58.fa_assembly.RAST.CDS.2221_mRNA and bin58.fa_assembly.RAST.CDS.402_mRNA and bin58.fa_assembly.RAST.CDS.2175_mRNA and bin58.fa_assembly.RAST.CDS.2096 and bin58.fa_assembly.RAST.CDS.2105_mRNA and bin58.fa_assembly.RAST.CDS.402 and bin58.fa_assembly.RAST.CDS.1481 and bin58.fa_assembly.RAST.CDS.766 and bin58.fa_assembly.RAST.CDS.1643_mRNA and bin58.fa_assembly.RAST.CDS.2221 and bin58.fa_assembly.RAST.CDS.2283_mRNA and bin58.fa_assembly.RAST.CDS.2193) or bin58.fa_assembly.RAST.CDS.1836
   Rhea 16120; KEGG R01357; MetaNetX MNXR95136

4. Vinylacetyl-CoA delta3-delta2-isomerase, EC 5.3.3.3
   3-Butenoyl-CoA <=> Crotonyl-CoA  (cytosol)
   Genes: bin58.fa_assembly.RAST.CDS.1685 and bin58.fa_assembly.RAST.CDS.1008 and bin58.fa_assembly.RAST.CDS.1008_mRNA and bin58.fa_assembly.RAST.CDS.1057
   Rhea 10575; KEGG R03031; MetaNetX MNXR105181